One subsystem of bin_148 (David-Lee86/min-com-choc), a genome-scale metabolic model of an organism or community that the file does not name: 4 reactions and 4 genes.

1. S-Adenosyl-L-methionine:8-amino-7-oxononanoate aminotransferase
   S-adenosyl-L-methionine + (8S)-8-amino-7-oxononanoate <-> S-adenosyl-4-methylsulfanyl-2-oxobutanoate + (7R,8S)-diaminononanoate  (cytosol)
   Genes: bin_148_contig5_194839_196143_+

2. 7,8-Diaminononanoate:carbon-dioxide cyclo-ligase
   (7R,8S)-diaminononanoate + CO2 + ATP -> dethiobiotin + phosphate + ADP + 3 H+  (cytosol)
   Genes: (bin_148_contig5_191646_192281_-) or (bin_148_contig5_192332_192586_-) or (bin_148_contig5_192483_193058_-)

3. RXN-17472
   S-adenosyl-L-methionine + a sulfurated + dethiobiotin + 2 a reduced [2Fe-2S] ferredoxin + H+ -> an unsulfurated + 4,5-secobiotin + 5'-deoxyadenosine + L-methionine + 2 an oxidized [2Fe-2S] ferredoxin  (cytosol)

4. RXN-17473
   S-adenosyl-L-methionine + 4,5-secobiotin -> biotin + 5'-deoxyadenosine + L-methionine + H+  (cytosol)

Subsystem: biotin biosynthesis from 8-amino-7-oxononanoate I